nies144 (asaldivar93/haematococcus_lacustris): genome-scale metabolic model of an organism or community that the file does not name
File nies144.xml in the GitHub repository asaldivar93/haematococcus_lacustris.

The model has 2567 reactions, 2058 metabolites and 749 genes. Metabolites by compartment: cytoplasm 1040, chloroplast 526, mitochondrion 291, glyoxysome 78, extracellular 77, thylakoid 46.

Subsystems (reactions, genes):
- Reactions with no subsystem: 1189, 528
- G_Glycerolipid metabolism: 230, 7
- G_Transport, chloroplast: 105, 42
- G_Transport, mitochondria: 85, 38
- G_Transport, extracellular: 69, 12
- G_Purine metabolism: 60, 21
- G_Glycerophospholipid metabolism: 56, 6
- G Exchange: 52, 0
- G_Transport, glyoxysome: 27, 18
- G_Pyruvate metabolism: 27, 11
- G Demand: 26, 0
- G_Biosynthesis of steroids: 26, 9
- G_Arginine and proline metabolism: 25, 6
- G_Porphyrin and chlorophyll metabolism: 25, 8
- G_Pyrimidine metabolism: 25, 5
- G_Carotenoid biosynthesis: 22, 6
- G_Transport, thylakoid lumen: 20, 3
- G_Fatty acid metabolism: 19, 3
- G_Ubiquinone and other terpenoid-quinone biosynthesis: 19, 6
- G_Valine, leucine and isoleucine biosynthesis: 16, 8
- G_Glycine, serine and threonine metabolism: 15, 9
- G_Inositol phosphate metabolism: 15, 3
- G_Propanoate metabolism: 15, 1
- G_Valine, leucine and isoleucine degradation: 15, 5
- G_Spectral decomposition: 12, 0
- G_Fatty acid biosynthesis: 12, 3
- G_Glutamate metabolism: 12, 4
- G_Nicotinate and nicotinamide metabolism: 12, 2
- G_Histidine metabolism: 11, 5
- G_N-Glycan biosynthesis: 11, 1
- G_Pantothenate and CoA biosynthesis: 11, 6
- G_Glyoxylate metabolism: 9, 6
- G_Lysine biosynthesis: 9, 3
- G_Methionine metabolism: 9, 4
- G_Selenoamino acid metabolism: 9, 7
- G_Carbon fixation: 8, 7
- G_Folate biosynthesis: 8, 1
- G Photosynthesis: 8, 0
- G_Starch and sucrose metabolism: 8, 2
- G_Retinol metabolism: 8, 0
- G_Nitrogen metabolism: 7, 5
- G_Phenylalanine, tyrosine and tryptophan biosynthesis: 7, 1
- G_Riboflavin metabolism: 7, 2
- G_Brassinosteroid biosynthesis: 7, 1
- G_alpha-Linolenic acid metabolism: 7, 2
- G_beta-Alanine metabolism: 6, 2
- G_Butanoate metabolism: 6, 2
- G_Drug metabolism - cytochrome P450: 6, 1
- G_Fructose and mannose metabolism: 6, 2
- G_Glycolysis / Gluconeogenesis;Carbon fixation: 6, 4
- G_Oxidative phosphorylation: 6, 1
- G_Sphingolipid metabolism: 6, 1
- G_Sulfur metabolism: 6, 2
- G_TCA cycle: 6, 4
- G_Thiamine metabolism: 6, 1
- G_Arginine and proline metabolism;Urea cycle and metabolism of amino groups: 5, 2
- G_Ascorbate and aldarate metabolism: 5, 4
- G_Cysteine and methionine metabolism: 5, 3
- G_Glycolysis / Gluconeogenesis: 5, 4
- G_Vitamin B6 metabolism: 5, 1
- G_Alanine and aspartate metabolism: 4, 2
- G_Amino sugar and nucleotide sugar metabolism: 4, 1
- G_Cysteine metabolism: 4, 6
- G_Drug metabolism - other enzymes: 4, 1
- G_Galactose metabolism: 4, 0
- G_Glutathione metabolism: 4, 2
- G_Glycolysis / Gluconeogenesis;Alanine and aspartate metabolism: 4, 3
- G_Nitrogen metabolism;Histidine metabolism: 4, 0
- G_Pentose phosphate pathway;Carbon fixation: 4, 3
- G_Biotin metabolism: 4, 0
- G_Cofactor recycling: 3, 1
- G Biomass: 3, 0
- G_Biosynthesis of unsaturated fatty acids: 3, 2
- G_Glutamate metabolism;Nitrogen metabolism: 3, 1
- G_Glyoxylate metabolism;Pyruvate metabolism: 3, 0
- G_Methionine metabolism;Urea cycle and metabolism of amino groups: 3, 0
- G_TCA cycle;Carbon fixation;CO2 fixation: 3, 1
- G_Glyoxylate and dicarboxylate metabolism: 3, 1
- G_Purine Metabolism: 3, 0
- G_Starch metabolism: 2, 3
- G_Alanine and aspartate metabolism;Nitrogen metabolism: 2, 1
- G_Cysteine metabolism;Sulfur metabolism: 2, 1
- G_Glycine, serine and threonine metabolism;Lysine biosynthesis: 2, 1
- G_Linoleic acid metabolism: 2, 1
- G_One carbon pool by folate: 2, 1
- G_Pentose phosphate pathway: 2, 1
- G_Polyamine metabolism: 2, 1
- G_TCA cycle;Pyruvate metabolism;Carbon fixation: 2, 1
- G_Tyrosine metabolism: 2, 0
- G_Alanine and aspartate metabolism;Glutamate metabolism: 2, 1
- G_Lipoic acid metabolism: 2, 0
- G_Biosynthesis of Steroids: 2, 1
- G_Protein synthesis: 1, 0
- G_ATP maintenance: 1, 0
- G_beta-Alanine metabolism;Pyrimidine metabolism: 1, 1
- G_Glycolysis / Gluconeogenesis;Alanine and aspartate metabolism;Glycine, serine and threonine metabolism: 1, 1
- G_Glycolysis / Gluconeogenesis;Valine, leucine and isoleucine degradation: 1, 1
- G_High-mannose type N-glycan biosynthesis: 1, 0
- G_Methane metabolism: 1, 0
- G_O-Glycan biosynthesis: 1, 1
- G_Pyruvate metabolism;CO2 fixation: 1, 0
- G_TCA cycle;CO2 fixation: 1, 1
- G_TCA cycle;Oxidative phosphorylation: 1, 0
- G_Tryptophan metabolism: 1, 0
- G_Phenylalanine, tyrosine and tryptophan biosynthesis; Tyrosine metabolism: 1, 0
- G_Terpenoid backbone biosynthesis: 1, 1

Biomass reaction spectral decomposition of growth room: photon (380 to 750 nm, visible spectrum) [extracellular] => 4.11266e-05 photon (281 to 306 nm, UVB) [cytoplasm] + 0.0754123 photon (406 to 454 nm, indigo/blue) [thylakoid] + 0.117406 photon (378 to 482 nm, violet/blue) [thylakoid] + 0.0830332 photon (417 to 472 nm, indigo/blue) [chloroplast] + 0.20333 photon (608 to 666 nm, orange/red) [chloroplast] + 0.0570026 photon (659 to 684 nm, red) [thylakoid] + 0.0643077 photon (662 to 691 nm, red) [thylakoid] + 0.094128 Photon (451 to 526 nm, blue/green) [chloroplast]

Biomass reaction Biomass (autotrophic): 6.26301e-05 alpha-Carotene [chloroplast] + 0.0168267 L-Alanine [cytoplasm] + 1.2526e-05 Antheraxanthin [thylakoid] + 0.00715438 L-Arabinose [cytoplasm] + 0.000136872 L-Arginine [cytoplasm] + 0.0119921 L-Asparagine [cytoplasm] + 0.0119921 L-Aspartate [cytoplasm] + 0.000147202 2'-O-all-cis-5,9,12,15-octadecatetraenoyl-sulfoquinovosyldiacylglycerol (2'-18:4(5,9,12,15)/18:1(11Z)/16:0) [cytoplasm] + 0.00153177 2'-O-all-cis-5,9,12,15-octadecatetraenoyl-sulfoquinovosyldiacylglycerol (2'-18:4(5,9,12,15)/18:1(9Z)/16:0) [cytoplasm] + 0.00153177 2'-O-all-cis-5,9,12,15-octadecatetraenoyl-sulfoquinovosyldiacylglycerol (2'-18:4(5,9,12,15)/18:2(9Z,12Z)/16:0) [cytoplasm] + 0.00153177 2'-O-all-cis-5,9,12,15-octadecatetraenoyl-sulfoquinovosyldiacylglycerol (2'-18:4(5,9,12,15)/18:3(9Z,12Z,15Z)/16:0) [cytoplasm] + 0.00153177 2'-O-all-cis-5,9,12-octadecatrienoyl-sulfoquinovosyldiacylglycerol (2'-18:3(5,9,12)/18:1(11Z)/16:0) [cytoplasm] + 0.00121657 2'-O-all-cis-5,9,12-octadecatrienoyl-sulfoquinovosyldiacylglycerol (2'-18:3(5,9,12)/18:1(9Z)/16:0) [cytoplasm] + 0.000715672 2'-O-all-cis-5,9,12-octadecatrienoyl-sulfoquinovosyldiacylglycerol (2'-18:3(5,9,12)/18:2(9Z,12Z)/16:0) [cytoplasm] + 0.000749676 2'-O-all-cis-5,9,12-octadecatrienoyl-sulfoquinovosyldiacylglycerol (2'-18:3(5,9,12)/18:3(9Z,12Z,15Z)/16:0) [cytoplasm] + 4.87444 ATP [cytoplasm] + 0.000175364 beta-Carotene [thylakoid] + 0.0012526 Chlorophyll a [thylakoid] + 0.00205547 Chlorophyll b [thylakoid] + 0.0129446 CTP [cytoplasm] + 0.00236772 L-Cysteine [cytoplasm] + 0.000270764 dATP [cytoplasm] + 0.000481358 dCTP [cytoplasm] + 0.00104906 Digalactosyldiacylglycerol (1-(9Z)-octadecenoyl,2-hexadecanoyl, 18:1(9Z)/16:0) [chloroplast] + 0.00079998 Digalactosyldiacylglycerol (1-(9Z)-octadecenoyl,2-(7Z)-hexadecenoyl, 18:1(9Z)/16:1(7Z)) [chloroplast] + 0.00079998 Digalactosyldiacylglycerol (1-(9Z)-octadecenoyl,2-(9Z)-hexadecenoyl, 18:1(9Z)/16:1(9Z)) [chloroplast] + 0.000982423 Digalactosyldiacylglycerol (1-(9Z)-octadecenoyl,2-(7Z,10Z)-hexadecadienoyl, 18:1(9Z)/16:2(7Z,10Z)) [chloroplast] + 0.00073566 Digalactosyldiacylglycerol (1-(9Z)-octadecenoyl,2-(4Z,7Z,10Z)-hexadecatrienoyl, 18:1(9Z)/16:3(4Z,7Z,10Z)) [chloroplast] + 0.00073566 Digalactosyldiacylglycerol (1-(9Z)-octadecenoyl,2-(7Z,10Z,13Z)-hexadecatrienoyl, 18:1(9Z)/16:3(7Z,10Z,13Z)) [chloroplast] + 0.000555528 Digalactosyldiacylglycerol (1-(9Z,12Z)-octadecadienoyl,2-hexadecanoyl, 18:2(9Z,12Z)/16:0) [chloroplast] + 0.000306445 Digalactosyldiacylglycerol (1-(9Z,12Z)-octadecadienoyl,2-(7Z)-hexadecenoyl, 18:2(9Z,12Z)/16:1(7Z)) [chloroplast] + 0.000306445 Digalactosyldiacylglycerol (1-(9Z,12Z)-octadecadienoyl,2-(9Z)-hexadecenoyl, 18:2(9Z,12Z)/16:1(9Z)) [chloroplast] + 0.000488887 Digalactosyldiacylglycerol (1-(9Z,12Z)-octadecadienoyl,2-(7Z,10Z)-hexadecadienoyl, 18:2(9Z,12Z)/16:2(7Z,10Z)) [chloroplast] + 0.000242124 Digalactosyldiacylglycerol (1-(9Z,12Z)-octadecadienoyl,2-(4Z,7Z,10Z)-hexadecatrienoyl, 18:2(9Z,12Z)/16:3(4Z,7Z,10Z)) [chloroplast] + 0.000242124 Digalactosyldiacylglycerol (1-(9Z,12Z)-octadecadienoyl,2-(7Z,10Z,13Z)-hexadecatrienoyl, 18:2(9Z,12Z)/16:3(7Z,10Z,13Z)) [chloroplast] + 0.000605467 Digalactosyldiacylglycerol (1-(9Z,12Z,15Z)-octadecatrienoyl,2-hexadecanoyl, 18:3(9Z,12Z,15Z)/16:0) [chloroplast] + 0.000808147 Digalactosyldiacylglycerol (1-(9Z,12Z,15Z)-octadecatrienoyl,2-(7Z,10Z)-hexadecadienoyl, 18:3(9Z,12Z,15Z)/16:2(7Z,10Z)) [chloroplast] + 0.000561384 Digalactosyldiacylglycerol (1-(9Z,12Z,15Z)-octadecatrienoyl,2-(4Z,7Z,10Z)-hexadecatrienoyl, 18:3(9Z,12Z,15Z)/16:3(4Z,7Z,10Z)) [chloroplast] + 0.000561384 Digalactosyldiacylglycerol (1-(9Z,12Z,15Z)-octadecatrienoyl,2-(7Z,10Z,13Z)-hexadecatrienoyl, 18:3(9Z,12Z,15Z)/16:3(7Z,10Z,13Z)) [chloroplast] + 0.000481358 dGTP [cytoplasm] + 2.49974e-05 diacylglyceryl-N,N,N-trimethylhomoserine (18:1(9Z)/18:2(9Z,12Z)) [cytoplasm] + 5.01276e-05 diacylglyceryl-N,N,N-trimethylhomoserine (18:1(9Z)/18:3(5Z,9Z,12Z)) [cytoplasm] + 3.3507e-05 diacylglyceryl-N,N,N-trimethylhomoserine (18:1(9Z)/18:4(5Z,9Z,12Z,15Z)) [cytoplasm] + 9.25828e-06 diacylglyceryl-N,N,N-trimethylhomoserine (18:2(9Z,12Z)/18:1(11Z)) [cytoplasm] + 9.25828e-06 diacylglyceryl-N,N,N-trimethylhomoserine (18:2(9Z,12Z)/18:1(9Z)) [cytoplasm] + 5.0127e-05 diacylglyceryl-N,N,N-trimethylhomoserine (18:2(9Z,12Z)/18:2(9Z,12Z)) [cytoplasm] + 0.000201042 diacylglyceryl-N,N,N-trimethylhomoserine (18:2(9Z,12Z)/18:3(5Z,9Z,12Z)) [cytoplasm] + 9.33224e-06 diacylglyceryl-N,N,N-trimethylhomoserine (18:2(9Z,12Z)/18:4(5Z,9Z,12Z,15Z)) [cytoplasm] + 4.1773e-05 diacylglyceryl-N,N,N-trimethylhomoserine (18:3(9Z,12Z,15Z)/18:1(11Z)) [cytoplasm] + 4.1773e-05 diacylglyceryl-N,N,N-trimethylhomoserine (18:3(9Z,12Z,15Z)/18:1(9Z)) [cytoplasm] + 0.000134386 diacylglyceryl-N,N,N-trimethylhomoserine (18:3(9Z,12Z,15Z)/18:3(5Z,9Z,12Z)) [cytoplasm] + 5.05291e-05 diacylglyceryl-N,N,N-trimethylhomoserine (18:3(9Z,12Z,15Z)/18:4(5Z,9Z,12Z,15Z)) [cytoplasm] + 0.000270764 dTTP [cytoplasm] + 0.0199786 D-Galactose [cytoplasm] + 0.177306 alpha-D-glucose [cytoplasm] + 0.00513151 L-Glutamine [cytoplasm] + 0.0151758 L-Glutamate [cytoplasm] + 0.0146693 Glycine [cytoplasm] + 0.0129446 GTP [cytoplasm] + 3.71297 H2O [cytoplasm] + 0.00224579 L-Histidine [cytoplasm] + 0.00539268 L-Isoleucine [cytoplasm] + 0.0129857 L-Leucine [cytoplasm] + 8.1419e-05 Loroxanthin [thylakoid] + 0.000156575 Lutein [thylakoid] + 0.00759574 L-Lysine [cytoplasm] + 0.0135482 D-Mannose [cytoplasm] + 0.00294649 L-Methionine [cytoplasm] + 0.000538952 Monogalactosyldiacylglycerol (1-(9Z)-octadecenoyl,2-hexadecanoyl, 18:1(9Z)/16:0) [chloroplast] + 0.000495692 Monogalactosyldiacylglycerol (1-(9Z)-octadecenoyl,2-(7Z)-hexadecenoyl, 18:1(9Z)/16:1(7Z)) [chloroplast] + 0.000495692 Monogalactosyldiacylglycerol (1-(9Z)-octadecenoyl,2-(9Z)-hexadecenoyl, 18:1(9Z)/16:1(9Z)) [chloroplast] + 0.000730187 Monogalactosyldiacylglycerol (1-(9Z)-octadecenoyl,2-(7Z,10Z)-hexadecadienoyl, 18:1(9Z)/16:2(7Z,10Z)) [chloroplast] + 0.000730187 Monogalactosyldiacylglycerol (1-(9Z)-octadecenoyl,2-(7Z,10Z,13Z)-hexadecatrienoyl, 18:1(9Z)/16:3(7Z,10Z,13Z)) [chloroplast] + 0.000874017 Monogalactosyldiacylglycerol (1-(9Z,12Z)-octadecadienoyl,2-hexadecanoyl, 18:2(9Z,12Z)/16:0) [chloroplast] + 0.000830757 Monogalactosyldiacylglycerol (1-(9Z,12Z)-octadecadienoyl,2-(7Z)-hexadecenoyl, 18:2(9Z,12Z)/16:1(7Z)) [chloroplast] + 0.000830757 Monogalactosyldiacylglycerol (1-(9Z,12Z)-octadecadienoyl,2-(9Z)-hexadecenoyl, 18:2(9Z,12Z)/16:1(9Z)) [chloroplast] + 0.00166224 Monogalactosyldiacylglycerol (1-(9Z,12Z)-octadecadienoyl,2-(7Z,10Z)-hexadecadienoyl, 18:2(9Z,12Z)/16:2(7Z,10Z)) [chloroplast] + 0.00106525 Monogalactosyldiacylglycerol (1-(9Z,12Z)-octadecadienoyl,2-(4Z,7Z,10Z)-hexadecatrienoyl, 18:2(9Z,12Z)/16:3(4Z,7Z,10Z)) [chloroplast] + 0.00106525 Monogalactosyldiacylglycerol (1-(9Z,12Z)-octadecadienoyl,2-(7Z,10Z,13Z)-hexadecatrienoyl, 18:2(9Z,12Z)/16:3(7Z,10Z,13Z)) [chloroplast] + 0.000402792 Monogalactosyldiacylglycerol (1-(9Z,12Z)-octadecadienoyl,2-(4Z,7Z,10Z,13Z)-hexadecatetraenoyl, 18:2(9Z,12Z)/16:4(4Z,7Z,10Z,13Z)) [chloroplast] + 0.000470618 Monogalactosyldiacylglycerol (1-(9Z,12Z,15Z)-octadecatrienoyl,2-hexadecanoyl, 18:3(9Z,12Z,15Z)/16:0) [chloroplast] + 0.00125884 Monogalactosyldiacylglycerol (1-(9Z,12Z,15Z)-octadecatrienoyl,2-(7Z,10Z)-hexadecadienoyl, 18:3(9Z,12Z,15Z)/16:2(7Z,10Z)) [chloroplast] + 0.000661853 Monogalactosyldiacylglycerol (1-(9Z,12Z,15Z)-octadecatrienoyl,2-(4Z,7Z,10Z)-hexadecatrienoyl, 18:3(9Z,12Z,15Z)/16:3(4Z,7Z,10Z)) [chloroplast] + 0.000661853 Monogalactosyldiacylglycerol (1-(9Z,12Z,15Z)-octadecatrienoyl,2-(7Z,10Z,13Z)-hexadecatrienoyl, 18:3(9Z,12Z,15Z)/16:3(7Z,10Z,13Z)) [chloroplast] + 0.00353398 Monogalactosyldiacylglycerol (1-(9Z,12Z,15Z)-octadecatrienoyl,2-(4Z,7Z,10Z,13Z)-hexadecatetraenoyl, 18:3(9Z,12Z,15Z)/16:4(4Z,7Z,10Z,13Z)) [chloroplast] + 6.8893e-05 Neoxanthin [thylakoid] + 0.000238435 1-Phosphatidyl-D-myo-inositol (1-(11Z)-octadecenoyl,2-hexadecanoyl, 18:1(11Z)/16:0) [cytoplasm] + 3.20971e-05 1-Phosphatidyl-D-myo-inositol (1-(9Z)-octadecenoyl,2-hexadecanoyl, 18:1(9Z)/16:0) [cytoplasm] + 0.00142046 phosphatidylethanolamine (18:0/18:3(5Z,9Z,12Z)) [cytoplasm] + 8.11607e-05 phosphatidylethanolamine (18:0/18:4(5Z,9Z,12Z,15Z)) [cytoplasm] + 0.00148236 phosphatidylethanolamine (18:1(11Z)/18:3(5Z,9Z,12Z)) [cytoplasm] + 1.57978e-05 phosphatidylethanolamine (18:1(11Z)/18:4(5Z,9Z,12Z,15Z)) [cytoplasm] + 0.00148236 phosphatidylethanolamine (18:1(9Z)/18:3(5Z,9Z,12Z)) [cytoplasm] + 4.78722e-07 phosphatidylethanolamine (18:1(9Z)/18:4(5Z,9Z,12Z,15Z)) [cytoplasm] + 0.00229368 phosphatidylethanolamine (18:2(9Z,12Z)/18:3(5Z,9Z,12Z)) [cytoplasm] + 0.00175907 Phosphatidylglycerol (1-(11Z)-octadecenoyl,2-hexadecanoyl, 18:1(11Z)/16:0) [chloroplast] + 0.000893044 Phosphatidylglycerol (1-(11Z)-octadecenoyl,2-(3E)-hexadecenoyl, 18:1(11Z)/16:1(3E)) [chloroplast] + 0.00175907 Phosphatidylglycerol (1-(9Z)-octadecenoyl,2-hexadecanoyl, 18:1(9Z)/16:0) [chloroplast] + 0.000893044 Phosphatidylglycerol (1-(9Z)-octadecenoyl,2-(3E)-hexadecenoyl, 18:1(9Z)/16:1(3E)) [chloroplast] + 0.00125711 Phosphatidylglycerol (1-(9Z,12Z)-octadecadienoyl,2-hexadecanoyl, 18:2(9Z,12Z)/16:0) [chloroplast] + 0.000391069 Phosphatidylglycerol (1-(9Z,12Z)-octadecadienoyl,2-(3E)-hexadecenoyl, 18:2(9Z,12Z)/16:1(3E)) [chloroplast] + 0.0012522 Phosphatidylglycerol (1-(9Z,12Z,15Z)-octadecatrienoyl,2-hexadecanoyl, 18:3(9Z,12Z,15Z)/16:0) [chloroplast] + 0.000386165 Phosphatidylglycerol (1-(9Z,12Z,15Z)-octadecatrienoyl,2-(3E)-hexadecenoyl, 18:3(9Z,12Z,15Z)/16:1(3E)) [chloroplast] + 0.00570932 L-Phenylalanine [cytoplasm] + 0.00777778 L-Proline [cytoplasm] + 0.00903483 L-Serine [cytoplasm] + 0.000303765 Sulfoquinovosyldiacylglycerol (dihexadecanoyl, n-C16:0) [chloroplast] + 0.00104184 Sulfoquinovosyldiacylglycerol (1-(11Z)-octadecenoyl,2-hexadecanoyl, 18:1(11Z)/16:0) [chloroplast] + 0.00104184 Sulfoquinovosyldiacylglycerol (1-(9Z)-octadecenoyl,2-hexadecanoyl, 18:1(9Z)/16:0) [chloroplast] + 0.000528424 Sulfoquinovosyldiacylglycerol (1-(9Z,12Z)-octadecadienoyl,2-hexadecanoyl, 18:2(9Z,12Z)/16:0) [chloroplast] + 0.000563277 Sulfoquinovosyldiacylglycerol (1-(9Z,12Z,15Z)-octadecatrienoyl,2-hexadecanoyl, 18:3(9Z,12Z,15Z)/16:0) [chloroplast] + 0.0181368 starch n=300 repeat units (80 repeat units amylose, 220 repeat units amylopectin, corresponds to maize starch) [chloroplast] + 0.000177562 Triacylglycerol (16:0/18:1(11Z)/16:0) [cytoplasm] + 0.000139966 Triacylglycerol (16:0/18:1(11Z)/18:0) [cytoplasm] + 0.000242337 Triacylglycerol (16:0/18:1(11Z)/18:1(11Z)) [cytoplasm] + 0.000242337 Triacylglycerol (16:0/18:1(11Z)/18:1(9Z)) [cytoplasm] + 0.000344106 Triacylglycerol (16:0/18:1(11Z)/18:3(5Z,9Z,12Z)) [cytoplasm] + 0.000161177 Triacylglycerol (16:0/18:1(11Z)/18:4(5Z,9Z,12Z,15Z)) [cytoplasm] + 0.000177562 Triacylglycerol (16:0/18:1(9Z)/16:0) [cytoplasm] + 0.000139966 Triacylglycerol (16:0/18:1(9Z)/18:0) [cytoplasm] + 0.000242337 Triacylglycerol (16:0/18:1(9Z)/18:1(11Z)) [cytoplasm] + 0.000242337 Triacylglycerol (16:0/18:1(9Z)/18:1(9Z)) [cytoplasm] + 0.000344106 Triacylglycerol (16:0/18:1(9Z)/18:3(5Z,9Z,12Z)) [cytoplasm] + 0.000161177 Triacylglycerol (16:0/18:1(9Z)/18:4(5Z,9Z,12Z,15Z)) [cytoplasm] + 0.000139966 Triacylglycerol (18:0/18:1(9Z)/16:0) [cytoplasm] + 0.00010237 Triacylglycerol (18:0/18:1(9Z)/18:0) [cytoplasm] + 0.000204741 Triacylglycerol (18:0/18:1(9Z)/18:1(11Z)) [cytoplasm] + 0.000204741 Triacylglycerol (18:0/18:1(9Z)/18:1(9Z)) [cytoplasm] + 0.000306509 Triacylglycerol (18:0/18:1(9Z)/18:3(5Z,9Z,12Z)) [cytoplasm] + 0.000156048 Triacylglycerol (18:0/18:1(9Z)/18:4(5Z,9Z,12Z,15Z)) [cytoplasm] + 0.000242337 Triacylglycerol (18:1(11Z)/18:1(11Z)/16:0) [cytoplasm] + 0.000204741 Triacylglycerol (18:1(11Z)/18:1(11Z)/18:0) [cytoplasm] + 0.000307111 Triacylglycerol (18:1(11Z)/18:1(11Z)/18:1(11Z)) [cytoplasm] + 0.000307111 Triacylglycerol (18:1(11Z)/18:1(11Z)/18:1(9Z)) [cytoplasm] + 0.00040888 Triacylglycerol (18:1(11Z)/18:1(11Z)/18:3(5Z,9Z,12Z)) [cytoplasm] + 0.000156407 Triacylglycerol (18:1(11Z)/18:1(11Z)/18:4(5Z,9Z,12Z,15Z)) [cytoplasm] + 0.000242337 Triacylglycerol (18:1(11Z)/18:1(9Z)/16:0) [cytoplasm] + 0.000204741 Triacylglycerol (18:1(11Z)/18:1(9Z)/18:0) [cytoplasm] + 0.000307111 Triacylglycerol (18:1(11Z)/18:1(9Z)/18:1(11Z)) [cytoplasm] + 0.000307111 Triacylglycerol (18:1(11Z)/18:1(9Z)/18:1(9Z)) [cytoplasm] + 0.00040888 Triacylglycerol (18:1(11Z)/18:1(9Z)/18:3(5Z,9Z,12Z)) [cytoplasm] + 0.000156407 Triacylglycerol (18:1(11Z)/18:1(9Z)/18:4(5Z,9Z,12Z,15Z)) [cytoplasm] + 0.000242337 Triacylglycerol (18:1(9Z)/18:1(11Z)/16:0) [cytoplasm] + 0.000204741 Triacylglycerol (18:1(9Z)/18:1(11Z)/18:0) [cytoplasm] + 0.000307111 Triacylglycerol (18:1(9Z)/18:1(11Z)/18:1(11Z)) [cytoplasm] + 0.000307111 Triacylglycerol (18:1(9Z)/18:1(11Z)/18:1(9Z)) [cytoplasm] + 0.00040888 Triacylglycerol (18:1(9Z)/18:1(11Z)/18:3(5Z,9Z,12Z)) [cytoplasm] + 0.000156407 Triacylglycerol (18:1(9Z)/18:1(11Z)/18:4(5Z,9Z,12Z,15Z)) [cytoplasm] + 0.000242337 Triacylglycerol (18:1(9Z)/18:1(9Z)/16:0) [cytoplasm] + 0.000204741 Triacylglycerol (18:1(9Z)/18:1(9Z)/18:0) [cytoplasm] + 0.000307111 Triacylglycerol (18:1(9Z)/18:1(9Z)/18:1(11Z)) [cytoplasm] + 0.000307111 Triacylglycerol (18:1(9Z)/18:1(9Z)/18:1(9Z)) [cytoplasm] + 0.00040888 Triacylglycerol (18:1(9Z)/18:1(9Z)/18:3(5Z,9Z,12Z)) [cytoplasm] + 0.000156407 Triacylglycerol (18:1(9Z)/18:1(9Z)/18:4(5Z,9Z,12Z,15Z)) [cytoplasm] + 0.00762329 L-Threonine [cytoplasm] + 0.00155727 L-Tryptophan [cytoplasm] + 0.000166331 tetradecanoate (n-C14:0) [chloroplast] + 0.0043195 L-Tyrosine [cytoplasm] + 0.0072813 UTP [cytoplasm] + 0.00964453 L-Valine [cytoplasm] + 4.3841e-05 Violaxanthin [thylakoid] + 0.000166331 omega hydroxy tetradecanoate (n-C14:0) [chloroplast] + 3.7578e-05 Zeaxanthin [thylakoid] + 0.000853013 Phosphatidylcholine (18:2(9Z,12Z)/18:3(5Z,9Z,12Z)) [cytoplasm] + 0.000628046 Phosphatidylcholine (18:1(9Z)/18:2(9Z,12Z)) [cytoplasm] + 0.000557154 Phosphatidylcholine (18:1(9Z)/18:1(9Z)) [cytoplasm] + 0.000562217 Phosphatidylcholine (18:0/18:1(9Z)) [cytoplasm] + 0.000633109 Phosphatidylcholine (18:0/18:2(9Z,12Z)) [cytoplasm] + 0.000787184 Phosphatidylcholine (18:0/18:3(5Z,9Z,12Z)) [cytoplasm] + 0.000557154 Phosphatidylcholine (18:1(11Z)/18:1(9Z)) [cytoplasm] + 0.000628046 Phosphatidylcholine (18:1(11Z)/18:2(9Z,12Z)) [cytoplasm] + 0.000782121 Phosphatidylcholine (18:1(11Z)/18:3(5Z,9Z,12Z)) [cytoplasm] => 4.87444 ADP [cytoplasm] + 4.87444 H+ [cytoplasm] + 4.87444 Phosphate [cytoplasm]